Phenylalanine, tyrosine and tryptophan biosynthesis in Erwinia amylovora CFBP1430
Subsystem of Erwinia_amylovora_CFBP1430_SEED_model (roschlec/phdproject), a genome-scale metabolic model of Erwinia amylovora CFBP1430. It holds 20 reactions and 50 genes.
The model file names no subsystems; reactions are grouped by the subsystem or pathway that their identifiers have in BiGG, VMH, KEGG or MetaCyc, so a group may be only a fragment of its pathway.

reaction | equation | compartment | EC | gene rule | PMID
rxn01739_c0: ATP:shikimate 3-phosphotransferase | ATP + Shikimate ⇌ ADP + H+ + 3-phosphoshikimate | cytosol_0 | 2.7.1.71 | (fig|665029.12.peg.3408 or fig|665029.12.peg.7162) or (fig|665029.12.peg.4669 or fig|665029.12.peg.915) | -
rxn02476_c0: Phosphoenolpyruvate 3 phosphoshikimate 5 O 1 carboxyvinyl transferase | Phosphoenolpyruvate + 3-phosphoshikimate ⇌ Phosphate + 5-O--1-Carboxyvinyl-3-phosphoshikimate | cytosol_0 | 2.5.1.19 | fig|665029.12.peg.1333 or fig|665029.12.peg.5087 | -
rxn01255_c0: 5 O 1 Carboxyvinyl 3 phosphoshikimate phosphate lyase chorismate forming | 5-O--1-Carboxyvinyl-3-phosphoshikimate → Phosphate + Chorismate | cytosol_0 | 4.2.3.5 | fig|665029.12.peg.2417 or fig|665029.12.peg.6171 | -
rxn00727_c0: Chorismate pyruvate-lyase (amino-accepting) | L-Glutamine + Chorismate → Pyruvate + L-Glutamate + H+ + Anthranilate | cytosol_0 | 4.1.3.27 | (fig|665029.12.peg.5657 or fig|665029.12.peg.1903) and (fig|665029.12.peg.1902 or fig|665029.12.peg.5656) | -
rxn00791_c0: N 5 Phospho D ribosylanthranilate pyrophosphate phosphoribosyl transferase | Anthranilate + PRPP → PPi + H+ + N-5-phosphoribosyl-anthranilate | cytosol_0 | 2.4.2.18 | fig|665029.12.peg.1904 or fig|665029.12.peg.5658 | -
rxn02508_c0: N-(5-Phospho-beta-D-ribosyl)anthranilate ketol-isomerase | N-5-phosphoribosyl-anthranilate ⇌ 1-(2-carboxyphenylamino)-1-deoxyribulose 5-phosphate | cytosol_0 | 5.3.1.24 | fig|665029.12.peg.1905 or fig|665029.12.peg.5659 | -
rxn02507_c0: 1 2 Carboxyphenylamino 1 deoxy D ribulose 5 phosphate carboxy lyasecyclizing | H+ + 1-(2-carboxyphenylamino)-1-deoxyribulose 5-phosphate → H2O + CO2 + Indoleglycerol phosphate | cytosol_0 | 4.1.1.48 | fig|665029.12.peg.1905 or fig|665029.12.peg.5659 | -
rxn01682_c0: 1S 2R 1 C indol 3 ylglycerol 3 phosphate D glyceraldehyde 3 phosphate lyase | Indoleglycerol phosphate ⇌ Glyceraldehyde3-phosphate + indol | cytosol_0 | 4.1.2.8, 4.2.1.20 | ((fig|665029.12.peg.5661 or fig|665029.12.peg.1907) and (fig|665029.12.peg.5660 or fig|665029.12.peg.2111 or fig|665029.12.peg.5865 or fig|665029.12.peg.1906)) or (fig|665029.12.peg.5838 or fig|665029.12.peg.2084) | -
rxn00474_c0: L serine hydro lyase adding indole L tryptophan forming | L-Serine + indol → H2O + L-Tryptophan | cytosol_0 | 4.2.1.122, 4.2.1.20 | ((fig|665029.12.peg.1907 or fig|665029.12.peg.5661) and (fig|665029.12.peg.1906 or fig|665029.12.peg.5865 or fig|665029.12.peg.2111 or fig|665029.12.peg.5660)) or (fig|665029.12.peg.5838 or fig|665029.12.peg.2084) | -
rxn01256_c0: Chorismate pyruvatemutase | Chorismate → Prephenate | cytosol_0 | 5.4.99.5 | fig|665029.12.peg.6009 or fig|665029.12.peg.2255 | -
rxn01268_c0: Prephenate:NAD+ oxidoreductase(decarboxylating) | NAD + Prephenate → NADH + CO2 + p-hydroxyphenylpyruvate | cytosol_0 | 1.3.1.12 | fig|665029.12.peg.4577 or fig|665029.12.peg.823 | -
rxn01269_c0: Prephenate:NADP+ oxidoreductase(decarboxylating) | NADP + Prephenate → NADPH + CO2 + p-hydroxyphenylpyruvate | cytosol_0 | 1.3.1.13 | fig|665029.12.peg.823 or fig|665029.12.peg.4577 | -
rxn01000_c0: prephenate hydro lyase decarboxylating phenylpyruvate forming | H+ + Prephenate → H2O + CO2 + Phenylpyruvate | cytosol_0 | 4.2.1.51, 4.2.1.91 | (fig|665029.12.peg.4579 or fig|665029.12.peg.825) or (fig|665029.12.peg.4213 or fig|665029.12.peg.459) | -
rxn01270_c0: L arogenate 2 oxoglutarate aminotransferase | Oxaloacetate + Pretyrosine ⇌ L-Aspartate + Prephenate | cytosol_0 | 2.6.1.57, 2.6.1.78 | (fig|665029.12.peg.3282 or fig|665029.12.peg.7036) or (fig|665029.12.peg.1610 or fig|665029.12.peg.5364) | -
rxn00726_c0: chorismate pyruvate lyase amino accepting anthranilate forming | NH3 + Chorismate → H2O + Pyruvate + H+ + Anthranilate | cytosol_0 | 4.1.3.27 | (fig|665029.12.peg.5656 or fig|665029.12.peg.1902) and (fig|665029.12.peg.1903 or fig|665029.12.peg.5657) | -
rxn01740_c0: Shikimate NADP 3 oxidoreductase | NADP + Shikimate ⇌ NADPH + H+ + 3-Dehydroshikimate | cytosol_0 | 1.1.1.25, 1.1.1.282 | fig|665029.12.peg.7080 or fig|665029.12.peg.3326 | -
rxn01332_c0: Phosphoenolpyruvate D erythrose 4 phosphate C 1 carboxyvinyltransferase phosphate hydrolysing 2 carboxy 2 oxoethyl forming | H2O + Phosphoenolpyruvate + D-Erythrose4-phosphate → Phosphate + DAHP | cytosol_0 | 2.5.1.54, 4.1.2.15 | unknown gene and (fig|665029.12.peg.4576 or fig|665029.12.peg.1177 or fig|665029.12.peg.822 or fig|665029.12.peg.4931) and unknown gene | -
rxn02212_c0: 2 Dehydro 3 deoxy D arabino heptonate 7 phosphate phosphate lyase cyclyzing | DAHP → Phosphate + 5-Dehydroquinate | cytosol_0 | 4.2.3.4 | fig|665029.12.peg.7161 or fig|665029.12.peg.3407 | -
rxn02213_c0: 3-Dehydroquinate hydro-lyase | 5-Dehydroquinate → H2O + 3-Dehydroshikimate | cytosol_0 | 4.2.1.10 | fig|665029.12.peg.4035 or fig|665029.12.peg.1931 or fig|665029.12.peg.5685 or fig|665029.12.peg.281 | -
rxn01364_c0: Quinate pyrroloquinoline quinone 3 oxidoreductase | Pyrroloquinoline-quinone + Quinate → 5-Dehydroquinate + PQQH2 | cytosol_0 | 1.1.5.8, 1.1.99.25 | fig|665029.12.peg.2559 or fig|665029.12.peg.6313 | -

Genes: fig|665029.12.peg.5661, fig|665029.12.peg.1907, fig|665029.12.peg.5660, fig|665029.12.peg.2111, fig|665029.12.peg.5865, fig|665029.12.peg.1906, fig|665029.12.peg.5838, fig|665029.12.peg.2084, fig|665029.12.peg.3408, fig|665029.12.peg.7162, fig|665029.12.peg.4669, fig|665029.12.peg.915, fig|665029.12.peg.4577, fig|665029.12.peg.823, fig|665029.12.peg.7161, fig|665029.12.peg.3407, fig|665029.12.peg.5657, fig|665029.12.peg.1903, fig|665029.12.peg.1902, fig|665029.12.peg.5656, fig|665029.12.peg.6009, fig|665029.12.peg.2255, fig|665029.12.peg.7080, fig|665029.12.peg.3326, fig|665029.12.peg.4579, fig|665029.12.peg.825, fig|665029.12.peg.4213, fig|665029.12.peg.459, fig|665029.12.peg.2417, fig|665029.12.peg.6171, fig|665029.12.peg.3282, fig|665029.12.peg.7036, fig|665029.12.peg.1610, fig|665029.12.peg.5364, fig|665029.12.peg.1905, fig|665029.12.peg.5659, fig|665029.12.peg.1904, fig|665029.12.peg.5658, fig|665029.12.peg.1333, fig|665029.12.peg.5087, fig|665029.12.peg.4035, fig|665029.12.peg.1931, fig|665029.12.peg.5685, fig|665029.12.peg.281, fig|665029.12.peg.4576, fig|665029.12.peg.1177, fig|665029.12.peg.822, fig|665029.12.peg.4931, fig|665029.12.peg.2559, fig|665029.12.peg.6313